Metabolic pathways - Yersinia pestis Antiqua (biovar Antiqua) (part 3 of 9)
KEGG pathway ypa01100
Organism: Yersinia pestis Antiqua (biovar Antiqua) (Prokaryotes > Bacteria > Enterobacteria > Yersinia)
Projected from a reference pathway through KEGG orthologs, so not all of it need apply to this organism.

Deoxyribonucleotide biosynthesis, ADP/GDP/CDP/UDP => dATP/dGTP/dCTP/dUTP (module M00053, complete in this genome)
7) New starting compound: UDP <=> dUDP. dUDP + Thioredoxin disulfide + H2O <=> Thioredoxin + UDP (R02018, EC 1.17.4.1). Catalysed by ribonucleoside-diphosphate reductase alpha chain: YPA_0928, YPA_2377; ribonucleoside-diphosphate reductase beta chain: YPA_0927, YPA_2376.
8) dUDP <=> dUTP. ATP + dUDP <=> ADP + dUTP (R02331, EC 2.7.4.6). Catalysed by nucleoside-diphosphate kinase: YPA_2323.

Gluconeogenesis, oxaloacetate => fructose-6P (module M00003, complete in this genome)
1) Oxaloacetate <=> Phosphoenolpyruvate. ATP + Oxaloacetate <=> ADP + Phosphoenolpyruvate + CO2 (R00341, EC 4.1.1.49). Catalysed by phosphoenolpyruvate carboxykinase (ATP): YPA_3331.
2) Phosphoenolpyruvate <=> 2-Phospho-D-glycerate. Reaction R00658 (YPA_2874), as in step 9 of module M00001.
3) 2-Phospho-D-glycerate <=> 3-Phospho-D-glycerate. Reaction R01518 (YPA_1041, YPA_3478, YPA_4046), as in step 8 of module M00001.
4) 3-Phospho-D-glycerate <=> 3-Phospho-D-glyceroyl phosphate. Reaction R01512 (YPA_0343), as in step 7 of module M00001.
5) 3-Phospho-D-glyceroyl phosphate <=> D-Glyceraldehyde 3-phosphate. Reaction R01061 (YPA_1514), as in step 6 of module M00001.
6) D-Glyceraldehyde 3-phosphate <=> Glycerone phosphate. Reaction R01015 (YPA_3456), as in step 5 of module M00001.
7) Glycerone phosphate + D-Glyceraldehyde 3-phosphate <=> D-Fructose 1,6-bisphosphate. Reaction R01068 (YPA_0344, YPA_3788), as in step 4 of module M00001.
8) D-Fructose 1,6-bisphosphate <=> D-Fructose 6-phosphate. D-Fructose 1,6-bisphosphate + H2O <=> D-Fructose 6-phosphate + Orthophosphate (R00762, EC 3.1.3.11). Catalysed by fructose-1,6-bisphosphatase II: YPA_3452; fructose-1,6-bisphosphatase I: YPA_0070.

Siroheme biosynthesis, glutamyl-tRNA => siroheme (module M00846, complete in this genome)
1) L-Glutamyl-tRNA(Glu) <=> (S)-4-Amino-5-oxopentanoate. Reaction R04109 (YPA_1400), as in step 2 of module M00121.
2) (S)-4-Amino-5-oxopentanoate <=> 5-Aminolevulinate. Reaction R02272 (YPA_2889), as in step 3 of module M00121.
3) 5-Aminolevulinate <=> Porphobilinogen. Reaction R00036 (YPA_3441), as in step 4 of module M00121.
4) Porphobilinogen <=> Hydroxymethylbilane. Reaction R00084 (YPA_0172), as in step 5 of module M00121.
5) Hydroxymethylbilane <=> Uroporphyrinogen III. Reaction R03165 (YPA_0171), as in step 6 of module M00121.
6) Uroporphyrinogen III <=> Precorrin 2. 2 S-Adenosyl-L-methionine + Uroporphyrinogen III <=> 2 S-Adenosyl-L-homocysteine + Precorrin 2 (R03194, EC 2.1.1.107). Catalysed by uroporphyrin-III C-methyltransferase / precorrin-2 dehydrogenase / sirohydrochlorin ferrochelatase: YPA_2776, YPA_3311; uroporphyrin-III C-methyltransferase: YPA_0170.
7) Precorrin 2 <=> Sirohydrochlorin. Precorrin 2 + NAD+ <=> Sirohydrochlorin + NADH + H+ (R03947, EC 1.3.1.76). Catalysed by uroporphyrin-III C-methyltransferase / precorrin-2 dehydrogenase / sirohydrochlorin ferrochelatase: YPA_2776, YPA_3311.
8) Sirohydrochlorin <=> Siroheme. Siroheme + 2 H+ <=> Fe2+ + Sirohydrochlorin (R02864, EC 4.99.1.4). Catalysed by uroporphyrin-III C-methyltransferase / precorrin-2 dehydrogenase / sirohydrochlorin ferrochelatase: YPA_2776, YPA_3311.

Ubiquinone biosynthesis, O2-independent, prokaryotes, chorismate (+ polyprenyl-PP) => ubiquinol (module M00989, complete in this genome)
1) Chorismate <=> 4-Hydroxybenzoate. Reaction R01302 (YPA_3974), as in step 1 of module M00117.
2) 4-Hydroxybenzoate + all-trans-Polyprenyl diphosphate <=> 4-Hydroxy-3-polyprenylbenzoate. Reaction R05000 (YPA_3973), as in step 2 of module M00117.
3) 4-Hydroxy-3-polyprenylbenzoate <=> 2-Polyprenylphenol. Reaction R04985 (YPA_3439, YPA_2071), as in step 3 of module M00117.
4) 2-Polyprenylphenol <=> 2-Polyprenyl-6-hydroxyphenol. 2-Polyprenylphenol + Prephenate + Acceptor <=> 2-Polyprenyl-6-hydroxyphenol + Phenylpyruvate + CO2 + Reduced acceptor (R13439, EC 1.97.1.15). Catalysed by 2-(all-trans-polyprenyl)phenol 6-hydroxylase (prephenate) UbiU: YPA_2981; 2-(all-trans-polyprenyl)phenol 6-hydroxylase (prephenate) UbiV: YPA_2982.
5) 2-Polyprenyl-6-hydroxyphenol <=> 2-Polyprenyl-6-methoxyphenol. Reaction R08769 (YPA_0929), as in step 5 of module M00117.
6) 2-Polyprenyl-6-methoxyphenol <=> 2-Methoxy-6-all-trans-polyprenyl-1,4-benzoquinol. 2-Polyprenyl-6-methoxyphenol + Prephenate + Acceptor <=> 2-Methoxy-6-all-trans-polyprenyl-1,4-benzoquinol + Phenylpyruvate + CO2 + Reduced acceptor (R13440, EC 1.97.1.15). Catalysed by 2-(all-trans-polyprenyl)phenol 6-hydroxylase (prephenate) UbiU: YPA_2981; 2-(all-trans-polyprenyl)phenol 6-hydroxylase (prephenate) UbiV: YPA_2982.
7) 2-Methoxy-6-all-trans-polyprenyl-1,4-benzoquinol <=> 5-Methoxy-2-methyl-3-(all-trans-polyprenyl)benzene-1,4-diol. Reaction R09737 (YPA_0243), as in step 7 of module M00117.
8) 5-Methoxy-2-methyl-3-(all-trans-polyprenyl)benzene-1,4-diol <=> 3-Demethylubiquinol. 5-Methoxy-2-methyl-3-(all-trans-polyprenyl)benzene-1,4-diol + Prephenate + Acceptor <=> 3-Demethylubiquinol + Phenylpyruvate + CO2 + Reduced acceptor (R13441, EC 1.97.1.15). Catalysed by 2-(all-trans-polyprenyl)phenol 6-hydroxylase (prephenate) UbiU: YPA_2981; 2-(all-trans-polyprenyl)phenol 6-hydroxylase (prephenate) UbiV: YPA_2982.
9) 3-Demethylubiquinol <=> Ubiquinol. Reaction R12657 (YPA_0929), as in step 9 of module M00117.

PreQ1 biosynthesis, GTP => 7-Aminomethyl-7-deazaguanine (module M00988, complete in this genome)
1) GTP <=> Formamidopyrimidine nucleoside triphosphate. Reaction R00428 (YPA_0800), as in step 1 of module M00126.
2) Formamidopyrimidine nucleoside triphosphate <=> 2,5-Diaminopyrimidine nucleoside triphosphate. Reaction R05046 (YPA_0800), as in step 2 of module M00126.
3) 2,5-Diaminopyrimidine nucleoside triphosphate <=> 2,5-Diamino-6-(5'-triphosphoryl-3',4'-trihydroxy-2'-oxopentyl)-amino-4-oxopyrimidine. Reaction R05048 (YPA_0800), as in step 3 of module M00126.
4) 2,5-Diamino-6-(5'-triphosphoryl-3',4'-trihydroxy-2'-oxopentyl)-amino-4-oxopyrimidine <=> 7,8-Dihydroneopterin 3'-triphosphate. Reaction R04639 (YPA_0800), as in step 4 of module M00126.
5) 7,8-Dihydroneopterin 3'-triphosphate <=> 6-Carboxy-5,6,7,8-tetrahydropterin. 7,8-Dihydroneopterin 3'-triphosphate + H2O <=> 6-Carboxy-5,6,7,8-tetrahydropterin + Acetaldehyde + Triphosphate (R09959, EC 4.1.2.50). Catalysed by 6-pyruvoyltetrahydropterin/6-carboxytetrahydropterin synthase: YPA_2871.
6) 6-Carboxy-5,6,7,8-tetrahydropterin <=> 7-Carboxy-7-carbaguanine. 6-Carboxy-5,6,7,8-tetrahydropterin <=> 7-Carboxy-7-carbaguanine + Ammonia (R10002, EC 4.3.99.3). Catalysed by 7-carboxy-7-deazaguanine synthase: YPA_2872.
7) 7-Carboxy-7-carbaguanine <=> 7-Cyano-7-carbaguanine. 2 ATP + Ammonia + 7-Carboxy-7-carbaguanine <=> 2 AMP + 2 Diphosphate + 7-Cyano-7-carbaguanine (R09978, EC 6.3.4.20). Catalysed by 7-cyano-7-deazaguanine synthase: YPA_2645.
8) 7-Cyano-7-carbaguanine <=> 7-Aminomethyl-7-carbaguanine. 7-Aminomethyl-7-carbaguanine + 2 NADP+ <=> 7-Cyano-7-carbaguanine + 2 NADPH + 2 H+ (R07605, EC 1.7.1.13). Catalysed by 7-cyano-7-deazaguanine reductase: YPA_0508.

Shikimate pathway, phosphoenolpyruvate + erythrose-4P => chorismate (module M00022, complete in this genome)
1) Phosphoenolpyruvate + D-Erythrose 4-phosphate <=> 2-Dehydro-3-deoxy-D-arabino-heptonate 7-phosphate. Phosphoenolpyruvate + D-Erythrose 4-phosphate + H2O <=> 2-Dehydro-3-deoxy-D-arabino-heptonate 7-phosphate + Orthophosphate (R01826, EC 2.5.1.54). Catalysed by 3-deoxy-7-phosphoheptulonate synthase: YPA_0608, YPA_1755, YPA_2859.
2) 2-Dehydro-3-deoxy-D-arabino-heptonate 7-phosphate <=> 3-Dehydroquinate. 2-Dehydro-3-deoxy-D-arabino-heptonate 7-phosphate <=> 3-Dehydroquinate + Orthophosphate (R03083, EC 4.2.3.4). Catalysed by 3-dehydroquinate synthase: YPA_3317.
3) 3-Dehydroquinate <=> 3-Dehydroshikimate. 3-Dehydroquinate <=> 3-Dehydroshikimate + H2O (R03084, EC 4.2.1.10). Catalysed by 3-dehydroquinate dehydratase II: YPA_3673.
4) 3-Dehydroshikimate <=> Shikimate. Shikimate + NADP+ <=> 3-Dehydroshikimate + NADPH + H+ (R02413, EC 1.1.1.25). Catalysed by shikimate dehydrogenase: YPA_1912, YPA_3226.
5) Shikimate <=> Shikimate 3-phosphate. ATP + Shikimate <=> ADP + Shikimate 3-phosphate (R02412, EC 2.7.1.71). Catalysed by shikimate kinase: YPA_2707, YPA_3318.
6) Shikimate 3-phosphate <=> 5-O-(1-Carboxyvinyl)-3-phosphoshikimate. Phosphoenolpyruvate + Shikimate 3-phosphate <=> Orthophosphate + 5-O-(1-Carboxyvinyl)-3-phosphoshikimate (R03460, EC 2.5.1.19). Catalysed by 3-phosphoshikimate 1-carboxyvinyltransferase: YPA_0681.
7) 5-O-(1-Carboxyvinyl)-3-phosphoshikimate <=> Chorismate. 5-O-(1-Carboxyvinyl)-3-phosphoshikimate <=> Chorismate + Orthophosphate (R01714, EC 4.2.3.5). Catalysed by chorismate synthase: YPA_2092.

Pyridoxal phosphate biosynthesis, erythrose-4P => pyridoxal-P (module M00124, complete in this genome)
1) D-Erythrose 4-phosphate <=> 4-Phospho-D-erythronate. D-Erythrose 4-phosphate + NAD+ + H2O <=> 4-Phospho-D-erythronate + NADH + H+ (R01825, EC 1.2.1.72). Catalysed by D-erythrose 4-phosphate dehydrogenase: YPA_0342.
2) 4-Phospho-D-erythronate <=> 2-Oxo-3-hydroxy-4-phosphobutanoate. 4-Phospho-D-erythronate + NAD+ <=> 2-Oxo-3-hydroxy-4-phosphobutanoate + NADH + H+ (R04210, EC 1.1.1.290). Catalysed by erythronate-4-phosphate dehydrogenase: YPA_2080.
3) 2-Oxo-3-hydroxy-4-phosphobutanoate <=> O-Phospho-4-hydroxy-L-threonine. O-Phospho-4-hydroxy-L-threonine + 2-Oxoglutarate <=> 2-Oxo-3-hydroxy-4-phosphobutanoate + L-Glutamate (R05085, EC 2.6.1.52). Catalysed by phosphoserine aminotransferase: YPA_0680.
4) O-Phospho-4-hydroxy-L-threonine <=> 2-Amino-3-oxo-4-phosphonooxybutyrate. O-Phospho-4-hydroxy-L-threonine + NAD+ <=> 2-Amino-3-oxo-4-phosphonooxybutyrate + NADH + H+ (R05681, EC 1.1.1.262). Catalysed by 4-hydroxythreonine-4-phosphate dehydrogenase: YPA_4087.
5) 2-Amino-3-oxo-4-phosphonooxybutyrate <=> 3-Amino-2-oxopropyl phosphate. 2-Amino-3-oxo-4-phosphonooxybutyrate <=> 3-Amino-2-oxopropyl phosphate + CO2 (R07406, EC 1.1.1.262). Catalysed by 4-hydroxythreonine-4-phosphate dehydrogenase: YPA_4087.
6) 3-Amino-2-oxopropyl phosphate <=> Pyridoxine phosphate. 3-Amino-2-oxopropyl phosphate + 1-Deoxy-D-xylulose 5-phosphate <=> Pyridoxine phosphate + Orthophosphate + 2 H2O (R05838, EC 2.6.99.2). Catalysed by pyridoxine 5-phosphate synthase: YPA_2369.
7) Pyridoxine phosphate <=> Pyridoxal phosphate. Pyridoxine phosphate + Oxygen <=> Hydrogen peroxide + Pyridoxal phosphate (R00278, EC 1.4.3.5). Catalysed by pyridoxamine 5'-phosphate oxidase: YPA_1716.

UDP-MurNAc biosynthesis, Fru-6P => UDP-MurNAc (module M00995, complete in this genome)
1) D-Fructose 6-phosphate <=> D-Glucosamine 6-phosphate. L-Glutamine + D-Fructose 6-phosphate <=> L-Glutamate + D-Glucosamine 6-phosphate (R00768, EC 2.6.1.16). Catalysed by glutamine---fructose-6-phosphate transaminase (isomerizing): YPA_4163.
2) D-Glucosamine 6-phosphate <=> alpha-D-Glucosamine 1-phosphate. alpha-D-Glucosamine 1-phosphate <=> D-Glucosamine 6-phosphate (R02060, EC 5.4.2.10). Catalysed by phosphoglucosamine mutase: YPA_0050.
3) alpha-D-Glucosamine 1-phosphate <=> N-Acetyl-alpha-D-glucosamine 1-phosphate. Acetyl-CoA + alpha-D-Glucosamine 1-phosphate <=> CoA + N-Acetyl-alpha-D-glucosamine 1-phosphate (R05332, EC 2.3.1.157). Catalysed by bifunctional UDP-N-acetylglucosamine pyrophosphorylase / glucosamine-1-phosphate N-acetyltransferase: YPA_4164.
4) N-Acetyl-alpha-D-glucosamine 1-phosphate <=> UDP-N-acetyl-alpha-D-glucosamine. UTP + N-Acetyl-alpha-D-glucosamine 1-phosphate <=> Diphosphate + UDP-N-acetyl-alpha-D-glucosamine (R00416, EC 2.7.7.23). Catalysed by bifunctional UDP-N-acetylglucosamine pyrophosphorylase / glucosamine-1-phosphate N-acetyltransferase: YPA_4164.
5) UDP-N-acetyl-alpha-D-glucosamine <=> UDP-N-acetyl-3-(1-carboxyvinyl)-D-glucosamine. Phosphoenolpyruvate + UDP-N-acetyl-alpha-D-glucosamine <=> UDP-N-acetyl-3-(1-carboxyvinyl)-D-glucosamine + Orthophosphate (R00660, EC 2.5.1.7). Catalysed by UDP-N-acetylglucosamine 1-carboxyvinyltransferase: YPA_3734.
6) UDP-N-acetyl-3-(1-carboxyvinyl)-D-glucosamine <=> UDP-N-acetylmuramate. UDP-N-acetylmuramate + NAD+ <=> UDP-N-acetyl-3-(1-carboxyvinyl)-D-glucosamine + NADH + H+ (R03191, EC 1.3.1.98). Catalysed by UDP-N-acetylmuramate dehydrogenase: YPA_3429. Alternatively: UDP-N-acetylmuramate + NADP+ <=> UDP-N-acetyl-3-(1-carboxyvinyl)-D-glucosamine + NADPH + H+ (R03192, EC 1.3.1.98). Catalysed by UDP-N-acetylmuramate dehydrogenase: YPA_3429.

Tryptophan biosynthesis, chorismate => tryptophan (module M00023, complete in this genome)
1) Chorismate <=> Anthranilate. Chorismate + Ammonia <=> Anthranilate + Pyruvate + H2O (R00985, EC 4.1.3.27). Catalysed by anthranilate synthase component I: YPA_1568; anthranilate synthase component II: YPA_1567. Alternatively: Chorismate + L-Glutamine <=> Anthranilate + Pyruvate + L-Glutamate (R00986, EC 4.1.3.27). Catalysed by anthranilate synthase component I: YPA_1568; anthranilate synthase component II: YPA_1567.
2) Anthranilate <=> N-(5-Phospho-D-ribosyl)anthranilate. N-(5-Phospho-D-ribosyl)anthranilate + Diphosphate <=> Anthranilate + 5-Phospho-alpha-D-ribose 1-diphosphate (R01073, EC 2.4.2.18). Catalysed by anthranilate phosphoribosyltransferase: YPA_1566.
3) N-(5-Phospho-D-ribosyl)anthranilate <=> 1-(2-Carboxyphenylamino)-1-deoxy-D-ribulose 5-phosphate (R03509, EC 5.3.1.24). Catalysed by indole-3-glycerol phosphate synthase / phosphoribosylanthranilate isomerase: YPA_1565.
4) 1-(2-Carboxyphenylamino)-1-deoxy-D-ribulose 5-phosphate <=> Indoleglycerol phosphate. 1-(2-Carboxyphenylamino)-1-deoxy-D-ribulose 5-phosphate <=> Indoleglycerol phosphate + CO2 + H2O (R03508, EC 4.1.1.48). Catalysed by indole-3-glycerol phosphate synthase / phosphoribosylanthranilate isomerase: YPA_1565.
5) Indoleglycerol phosphate <=> L-Tryptophan. L-Serine + Indoleglycerol phosphate <=> L-Tryptophan + D-Glyceraldehyde 3-phosphate + H2O (R02722, EC 4.2.1.20). Catalysed by tryptophan synthase alpha chain: YPA_1563; tryptophan synthase beta chain: YPA_1564.

De novo pyrimidine biosynthesis, glutamine (+ PRPP) => UMP (module M00051, complete in this genome)
1) L-Glutamine <=> Carbamoyl phosphate. 2 ATP + L-Glutamine + HCO3- + H2O <=> 2 ADP + Orthophosphate + L-Glutamate + Carbamoyl phosphate (R00575, EC 6.3.5.5). Catalysed by carbamoyl-phosphate synthase large subunit: YPA_4075; carbamoyl-phosphate synthase small subunit: YPA_4074.
2) Carbamoyl phosphate <=> N-Carbamoyl-L-aspartate. Carbamoyl phosphate + L-Aspartate <=> Orthophosphate + N-Carbamoyl-L-aspartate (R01397, EC 2.1.3.2). Catalysed by aspartate carbamoyltransferase catalytic subunit: YPA_3715; aspartate carbamoyltransferase regulatory subunit: YPA_3714.
3) N-Carbamoyl-L-aspartate <=> (S)-Dihydroorotate. (S)-Dihydroorotate + H2O <=> N-Carbamoyl-L-aspartate (R01993, EC 3.5.2.3). Catalysed by dihydroorotase: YPA_1940.
4) (S)-Dihydroorotate <=> Orotate. (S)-Dihydroorotate + Quinone <=> Orotate + Hydroquinone (R01868, EC 1.3.5.2). Catalysed by dihydroorotate dehydrogenase: YPA_0710.
5) Orotate + 5-Phospho-alpha-D-ribose 1-diphosphate <=> Orotidine 5'-phosphate. Orotidine 5'-phosphate + Diphosphate <=> Orotate + 5-Phospho-alpha-D-ribose 1-diphosphate (R01870, EC 2.4.2.10). Catalysed by orotate phosphoribosyltransferase: YPA_3497.
6) Orotidine 5'-phosphate <=> UMP. Orotidine 5'-phosphate <=> UMP + CO2 (R00965, EC 4.1.1.23). Catalysed by orotidine-5'-phosphate decarboxylase: YPA_1587.

Glyoxylate cycle (module M00012, complete in this genome)
1) Acetyl-CoA + Oxaloacetate <=> Citrate. Reaction R00351 (YPA_0586), as in step 1 of module M00009.
2) Citrate <=> cis-Aconitate. Reaction R01325 (YPA_2917, YPA_1580), as in step 2 of module M00009.
3) cis-Aconitate <=> Isocitrate. Reaction R01900 (YPA_2917, YPA_1580), as in step 2 of module M00009.
4) Isocitrate <=> Glyoxylate. Isocitrate <=> Succinate + Glyoxylate (R00479, EC 4.1.3.1). Catalysed by isocitrate/methylisocitrate lyase: YPA_0018.
5) Acetyl-CoA + Glyoxylate <=> (S)-Malate. (S)-Malate + CoA <=> Acetyl-CoA + H2O + Glyoxylate (R00472, EC 2.3.3.9). Catalysed by malate synthase: YPA_0017.
6) (S)-Malate <=> Oxaloacetate. Reaction R00342 (YPA_0066), as in step 10 of module M00009.

Und-P-alpha-L-Ara4N biosynthesis, UDP-Glc => UDP-L-Ara4FN => Und-P-alpha-L-Ara4N (module M00761, complete in this genome)
1) UDP-glucose <=> UDP-glucuronate. UDP-glucose + H2O + 2 NAD+ <=> UDP-glucuronate + 2 NADH + 2 H+ (R00286, EC 1.1.1.22). Catalysed by UDPglucose 6-dehydrogenase: YPA_1532.
2) UDP-glucuronate <=> UDP-L-Ara4O. UDP-glucuronate + NAD+ <=> UDP-L-Ara4O + CO2 + NADH + H+ (R07658, EC 1.1.1.305). Catalysed by UDP-4-amino-4-deoxy-L-arabinose formyltransferase / UDP-glucuronic acid dehydrogenase (UDP-4-keto-hexauronic acid decarboxylating): YPA_1764.
3) UDP-L-Ara4O <=> UDP-L-Ara4N. UDP-L-Ara4O + L-Glutamate <=> UDP-L-Ara4N + 2-Oxoglutarate (R07659, EC 2.6.1.87). Catalysed by UDP-4-amino-4-deoxy-L-arabinose-oxoglutarate aminotransferase: YPA_1766.
4) UDP-L-Ara4N <=> UDP-L-Ara4FN. 10-Formyltetrahydrofolate + UDP-L-Ara4N <=> Tetrahydrofolate + UDP-L-Ara4FN (R07660, EC 2.1.2.13). Catalysed by UDP-4-amino-4-deoxy-L-arabinose formyltransferase / UDP-glucuronic acid dehydrogenase (UDP-4-keto-hexauronic acid decarboxylating): YPA_1764.
5) UDP-L-Ara4FN <=> Undecaprenyl phosphate alpha-L-Ara4FN. UDP-L-Ara4FN + di-trans,poly-cis-Undecaprenyl phosphate <=> Undecaprenyl phosphate alpha-L-Ara4FN + UDP (R07661, EC 2.4.2.53). Catalysed by undecaprenyl-phosphate 4-deoxy-4-formamido-L-arabinose transferase: YPA_1765.
6) Undecaprenyl phosphate alpha-L-Ara4FN <=> Undecaprenyl phosphate alpha-L-Ara4N. Undecaprenyl phosphate alpha-L-Ara4FN + H2O <=> Undecaprenyl phosphate alpha-L-Ara4N + Formate (R07662, EC 3.5.1.-). Catalysed by undecaprenyl phosphate-alpha-L-ara4FN deformylase: YPA_1763.

Pyrimidine deoxyribonucleotide biosynthesis, UDP => dTTP (module M00938, complete in this genome)
1) UDP <=> dUDP. Reaction R02018 (YPA_0928, YPA_2377, YPA_0927, YPA_2376), as in step 7 of module M00053.
2) dUDP <=> dUTP. Reaction R02331 (YPA_2323), as in step 8 of module M00053.
3) dUTP <=> dUMP. dUTP + H2O <=> dUMP + Diphosphate (R02100, EC 3.6.1.23). Catalysed by dUTP diphosphatase: YPA_3495.
4) dUMP <=> dTMP. dUMP + 5,10-Methylenetetrahydrofolate <=> Dihydrofolate + dTMP (R02101, EC 2.1.1.45). Catalysed by thymidylate synthase: YPA_0485.
5) dTMP <=> dTDP. ATP + dTMP <=> ADP + dTDP (R02094, EC 2.7.4.9). Catalysed by dTMP kinase: YPA_1920.
6) dTDP <=> dTTP. ATP + dTDP <=> ADP + dTTP (R02093, EC 2.7.4.6). Catalysed by nucleoside-diphosphate kinase: YPA_2323.

Ornithine biosynthesis, glutamate => ornithine (module M00028, complete in this genome)
1) L-Glutamate <=> N-Acetyl-L-glutamate. Acetyl-CoA + L-Glutamate <=> CoA + N-Acetyl-L-glutamate (R00259, EC 2.3.1.1). Catalysed by amino-acid N-acetyltransferase: YPA_0494.
2) N-Acetyl-L-glutamate <=> N-Acetyl-L-glutamate 5-phosphate. ATP + N-Acetyl-L-glutamate <=> ADP + N-Acetyl-L-glutamate 5-phosphate (R02649, EC 2.7.2.8). Catalysed by acetylglutamate kinase: YPA_0098.
3) N-Acetyl-L-glutamate 5-phosphate <=> N-Acetyl-L-glutamate 5-semialdehyde. N-Acetyl-L-glutamate 5-semialdehyde + Orthophosphate + NADP+ <=> N-Acetyl-L-glutamate 5-phosphate + NADPH + H+ (R03443, EC 1.2.1.38). Catalysed by N-acetyl-gamma-glutamyl-phosphate reductase: YPA_0097.
4) N-Acetyl-L-glutamate 5-semialdehyde <=> N-Acetylornithine. N-Acetylornithine + 2-Oxoglutarate <=> N-Acetyl-L-glutamate 5-semialdehyde + L-Glutamate (R02283, EC 2.6.1.11). Catalysed by acetylornithine/N-succinyldiaminopimelate aminotransferase: YPA_3299.
5) N-Acetylornithine <=> L-Ornithine. N-Acetylornithine + H2O <=> Acetate + L-Ornithine (R00669, EC 3.5.1.16). Catalysed by acetylornithine deacetylase: YPA_0096.

Guanine ribonucleotide biosynthesis, IMP => GDP,GTP (module M00050, complete in this genome)
1) IMP <=> Xanthosine 5'-phosphate. IMP + NAD+ + H2O <=> Xanthosine 5'-phosphate + NADH + H+ (R01130, EC 1.1.1.205). Catalysed by IMP dehydrogenase: YPA_2312.
2) Xanthosine 5'-phosphate <=> GMP. ATP + Xanthosine 5'-phosphate + Ammonia <=> AMP + Diphosphate + GMP (R01230, EC 6.3.5.2). Catalysed by GMP synthase (glutamine-hydrolysing): YPA_2311. Alternatively: ATP + Xanthosine 5'-phosphate + L-Glutamine + H2O <=> AMP + Diphosphate + GMP + L-Glutamate (R01231, EC 6.3.5.2). Catalysed by GMP synthase (glutamine-hydrolysing): YPA_2311.
3) GMP <=> GDP. ATP + GMP <=> ADP + GDP (R00332, EC 2.7.4.8). Catalysed by guanylate kinase: YPA_3502.
4) GDP <=> GTP. ATP + GDP <=> ADP + GTP (R00330, EC 2.7.4.6). Catalysed by nucleoside-diphosphate kinase: YPA_2323.

Pyrimidine ribonucleotide biosynthesis, UMP => UDP/UTP,CDP/CTP (module M00052, complete in this genome)
1) UMP <=> UDP. ATP + UMP <=> ADP + UDP (R00158, EC 2.7.4.22). Catalysed by uridylate kinase: YPA_0522.
2) UDP <=> UTP. ATP + UDP <=> ADP + UTP (R00156, EC 2.7.4.6). Catalysed by nucleoside-diphosphate kinase: YPA_2323.
3) UTP <=> CTP. ATP + UTP + Ammonia <=> ADP + Orthophosphate + CTP (R00571, EC 6.3.4.2). Catalysed by CTP synthase: YPA_2875. Alternatively: ATP + UTP + L-Glutamine + H2O <=> ADP + Orthophosphate + CTP + L-Glutamate (R00573, EC 6.3.4.2). Catalysed by CTP synthase: YPA_2875.
4) CTP <=> CDP. ATP + CDP <=> ADP + CTP (R00570, EC 2.7.4.6). Catalysed by nucleoside-diphosphate kinase: YPA_2323.

Glucuronate degradation, glucuronate => pyruvate + glyceraldehyde-3P (module M00061, complete in this genome)
1) D-Glucuronate <=> D-Fructuronate (R01482, EC 5.3.1.12). Catalysed by glucuronate isomerase: YPA_3210.
2) D-Fructuronate <=> D-Mannonate. D-Mannonate + NAD+ <=> D-Fructuronate + NADH + H+ (R02454, EC 1.1.1.57). Catalysed by fructuronate reductase: YPA_0998.
3) D-Mannonate <=> 2-Dehydro-3-deoxy-D-gluconate. D-Mannonate <=> 2-Dehydro-3-deoxy-D-gluconate + H2O (R05606, EC 4.2.1.8). Catalysed by mannonate dehydratase: YPA_0999.
4) 2-Dehydro-3-deoxy-D-gluconate <=> 2-Dehydro-3-deoxy-6-phospho-D-gluconate. ATP + 2-Dehydro-3-deoxy-D-gluconate <=> ADP + 2-Dehydro-3-deoxy-6-phospho-D-gluconate (R01541, EC 2.7.1.45). Catalysed by 2-dehydro-3-deoxygluconokinase: YPA_3818.
5) 2-Dehydro-3-deoxy-6-phospho-D-gluconate <=> Pyruvate + D-Glyceraldehyde 3-phosphate. 2-Dehydro-3-deoxy-6-phospho-D-gluconate <=> D-Glyceraldehyde 3-phosphate + Pyruvate (R05605, EC 4.1.2.14). Catalysed by 2-dehydro-3-deoxyphosphogluconate aldolase / (4S)-4-hydroxy-2-oxoglutarate aldolase: YPA_1450.

ADP-LDmanHep biosynthesis, sedoheptulose-7P => ADP-LDmanHep (module M00064, complete in this genome)
1) Sedoheptulose 7-phosphate <=> D-glycero-beta-D-manno-Heptose 7-phosphate (R05645, EC 5.3.1.28). Catalysed by D-sedoheptulose 7-phosphate isomerase: YPA_2734.
2) D-glycero-beta-D-manno-Heptose 7-phosphate <=> D-glycero-beta-D-manno-Heptose 1,7-bisphosphate. ATP + D-glycero-beta-D-manno-Heptose 7-phosphate <=> ADP + D-glycero-beta-D-manno-Heptose 1,7-bisphosphate (R05646, EC 2.7.1.167). Catalysed by D-beta-D-heptose 7-phosphate kinase / D-beta-D-heptose 1-phosphate adenosyltransferase: YPA_3136.
3) D-glycero-beta-D-manno-Heptose 1,7-bisphosphate <=> D-glycero-beta-D-manno-Heptose 1-phosphate. D-glycero-beta-D-manno-Heptose 1,7-bisphosphate + H2O <=> D-glycero-beta-D-manno-Heptose 1-phosphate + Orthophosphate (R05647, EC 3.1.3.82). Catalysed by D-glycero-D-manno-heptose 1,7-bisphosphate phosphatase: YPA_0551.
4) D-glycero-beta-D-manno-Heptose 1-phosphate <=> ADP-D-glycero-beta-D-manno-heptose. ATP + D-glycero-beta-D-manno-Heptose 1-phosphate <=> Diphosphate + ADP-D-glycero-beta-D-manno-heptose (R05644, EC 2.7.7.70). Catalysed by D-beta-D-heptose 7-phosphate kinase / D-beta-D-heptose 1-phosphate adenosyltransferase: YPA_3136.
5) ADP-D-glycero-beta-D-manno-heptose <=> ADP-L-glycero-beta-D-manno-heptose (R05176, EC 5.1.3.20). Catalysed by ADP-L-glycero-D-manno-heptose 6-epimerase: YPA_3484.

Histidine degradation, histidine => N-formiminoglutamate => glutamate (module M00045, complete in this genome)
1) L-Histidine <=> Urocanate. L-Histidine <=> Urocanate + Ammonia (R01168, EC 4.3.1.3). Catalysed by histidine ammonia-lyase: YPA_4104.
2) Urocanate <=> 4-Imidazolone-5-propanoate. 4-Imidazolone-5-propanoate <=> Urocanate + H2O (R02914, EC 4.2.1.49). Catalysed by urocanate hydratase: YPA_4105.
3) 4-Imidazolone-5-propanoate <=> N-Formimino-L-glutamate. 4-Imidazolone-5-propanoate + H2O <=> N-Formimino-L-glutamate (R02288, EC 3.5.2.7). Catalysed by imidazolonepropionase: YPA_1354.
4) N-Formimino-L-glutamate <=> N-Formyl-L-glutamate. N-Formimino-L-glutamate + H2O <=> N-Formyl-L-glutamate + Ammonia (R02286, EC 3.5.3.13). Catalysed by formimidoylglutamate deiminase: YPA_1356.
5) N-Formyl-L-glutamate <=> L-Glutamate. N-Formyl-L-glutamate + H2O <=> Formate + L-Glutamate (R00525, EC 3.5.1.68). Catalysed by N-formylglutamate deformylase: YPA_1353.

NAD biosynthesis, aspartate => quinolinate => NAD (module M00115, complete in this genome)
1) L-Aspartate <=> Iminoaspartate. L-Aspartate + Oxygen <=> Iminoaspartate + Hydrogen peroxide (R00481, EC 1.4.3.16). Catalysed by L-aspartate oxidase: YPA_2444.
2) Iminoaspartate <=> Quinolinate. Quinolinate + 2 H2O + Orthophosphate <=> Iminoaspartate + Glycerone phosphate (R04292, EC 2.5.1.72). Catalysed by quinolinate synthase: YPA_0605.
3) Quinolinate <=> Nicotinate D-ribonucleotide. Nicotinate D-ribonucleotide + Diphosphate + CO2 <=> Quinolinate + 5-Phospho-alpha-D-ribose 1-diphosphate (R03348, EC 2.4.2.19). Catalysed by nicotinate-nucleotide pyrophosphorylase (carboxylating): YPA_2926.
4) Nicotinate D-ribonucleotide <=> Deamino-NAD+. ATP + Nicotinate D-ribonucleotide <=> Diphosphate + Deamino-NAD+ (R03005, EC 2.7.7.1, 2.7.7.18). Catalysed by nicotinate-nucleotide adenylyltransferase: YPA_2490; HTH-type transcriptional regulator, transcriptional repressor of NAD biosynthesis genes: YPA_3840.
5) Deamino-NAD+ <=> NAD+. ATP + Deamino-NAD+ + L-Glutamine + H2O <=> AMP + Diphosphate + NAD+ + L-Glutamate (R00257, EC 6.3.5.1). Catalysed by NAD+ synthase (glutamine-hydrolysing): YPA_2352.

Pantothenate biosynthesis, valine/L-aspartate => pantothenate (module M00119, complete in this genome)
1) L-Valine <=> 3-Methyl-2-oxobutanoic acid. Reaction R01214 (YPA_0123), as in step 5 of module M00019.
2) 3-Methyl-2-oxobutanoic acid <=> 2-Dehydropantoate. 5,10-Methylenetetrahydrofolate + 3-Methyl-2-oxobutanoic acid + H2O <=> Tetrahydrofolate + 2-Dehydropantoate (R01226, EC 2.1.2.11). Catalysed by 3-methyl-2-oxobutanoate hydroxymethyltransferase: YPA_2902.
3) 2-Dehydropantoate <=> (R)-Pantoate. (R)-Pantoate + NADP+ <=> 2-Dehydropantoate + NADPH + H+ (R02472, EC 1.1.1.169). Catalysed by 2-dehydropantoate 2-reductase: YPA_2665.
4) New starting compound: L-Aspartate <=> beta-Alanine. L-Aspartate <=> beta-Alanine + CO2 (R00489, EC 4.1.1.11). Catalysed by aspartate 1-decarboxylase: YPA_2904.
5) (R)-Pantoate + beta-Alanine <=> Pantothenate. ATP + (R)-Pantoate + beta-Alanine <=> AMP + Diphosphate + Pantothenate (R02473, EC 6.3.2.1). Catalysed by pantoate--beta-alanine ligase: YPA_2903.

Coenzyme A biosynthesis, pantothenate => CoA (module M00120, complete in this genome)
1) Pantothenate <=> D-4'-Phosphopantothenate. ATP + Pantothenate <=> ADP + D-4'-Phosphopantothenate (R03018, EC 2.7.1.33). Catalysed by type I pantothenate kinase: YPA_3427.
2) D-4'-Phosphopantothenate <=> (R)-4'-Phosphopantothenoyl-L-cysteine. CTP + D-4'-Phosphopantothenate + L-Cysteine <=> CMP + Diphosphate + (R)-4'-Phosphopantothenoyl-L-cysteine (R04231, EC 6.3.2.5). Catalysed by phosphopantothenoylcysteine decarboxylase / phosphopantothenate---cysteine ligase: YPA_3494.
3) (R)-4'-Phosphopantothenoyl-L-cysteine <=> Pantetheine 4'-phosphate. (R)-4'-Phosphopantothenoyl-L-cysteine <=> Pantetheine 4'-phosphate + CO2 (R03269, EC 4.1.1.36). Catalysed by phosphopantothenoylcysteine decarboxylase / phosphopantothenate---cysteine ligase: YPA_3494.
4) Pantetheine 4'-phosphate <=> Dephospho-CoA. ATP + Pantetheine 4'-phosphate <=> Diphosphate + Dephospho-CoA (R03035, EC 2.7.7.3). Catalysed by pantetheine-phosphate adenylyltransferase: YPA_3489.
5) Dephospho-CoA <=> CoA. ATP + Dephospho-CoA <=> ADP + CoA (R00130, EC 2.7.1.24). Catalysed by dephospho-CoA kinase: YPA_2931.

Biotin biosynthesis, pimeloyl-ACP/CoA => biotin (module M00123, complete in this genome)
1) Pimeloyl-[acyl-carrier protein] <=> 8-Amino-7-oxononanoate. Pimeloyl-[acyl-carrier protein] + L-Alanine <=> 8-Amino-7-oxononanoate + Acyl-carrier protein + CO2 (R10124, EC 2.3.1.47). Catalysed by 8-amino-7-oxononanoate synthase: YPA_1059.
2) New starting compound: Pimeloyl-CoA <=> 8-Amino-7-oxononanoate. Pimeloyl-CoA + L-Alanine <=> 8-Amino-7-oxononanoate + CoA + CO2 (R03210, EC 2.3.1.47). Catalysed by 8-amino-7-oxononanoate synthase: YPA_1059.
3) 8-Amino-7-oxononanoate <=> 7,8-Diaminononanoate. S-Adenosyl-L-methionine + 8-Amino-7-oxononanoate <=> S-Adenosyl-4-methylthio-2-oxobutanoate + 7,8-Diaminononanoate (R03231, EC 2.6.1.62). Catalysed by adenosylmethionine---8-amino-7-oxononanoate aminotransferase: YPA_1057.
4) 7,8-Diaminononanoate <=> Dethiobiotin. ATP + 7,8-Diaminononanoate + CO2 <=> ADP + Orthophosphate + Dethiobiotin (R03182, EC 6.3.3.3). Catalysed by dethiobiotin synthetase: YPA_1061, YPA_1629.
5) Dethiobiotin <=> Biotin. Dethiobiotin + Sulfur donor + 2 S-Adenosyl-L-methionine + 2 e- + 2 H+ <=> Biotin + 2 L-Methionine + 2 5'-Deoxyadenosine (R01078, EC 2.8.1.6). Catalysed by biotin synthase: YPA_1058.

Homoprotocatechuate degradation, homoprotocatechuate => 2-oxohept-3-enedioate (module M00533, complete in this genome)
1) 3,4-Dihydroxyphenylacetate <=> 2-Hydroxy-5-carboxymethylmuconate semialdehyde. 3,4-Dihydroxyphenylacetate + Oxygen <=> 2-Hydroxy-5-carboxymethylmuconate semialdehyde (R03303, EC 1.13.11.15). Catalysed by 3,4-dihydroxyphenylacetate 2,3-dioxygenase: YPA_1136.
2) 2-Hydroxy-5-carboxymethylmuconate semialdehyde <=> 5-Carboxymethyl-2-hydroxymuconate. 2-Hydroxy-5-carboxymethylmuconate semialdehyde + NAD+ + H2O <=> 5-Carboxymethyl-2-hydroxymuconate + NADH + H+ (R04418, EC 1.2.1.60). Catalysed by 5-carboxymethyl-2-hydroxymuconic-semialdehyde dehydrogenase: YPA_1135.
